One subsystem of AGORA2 Mycobacterium abscessus 9808, a genome-scale metabolic model of Mycobacterium abscessus 9808, version 2.01: 23 reactions and 28 genes.
Reactions are grouped by the subsystem they have in other AGORA2 strains.

1. aconitase (half-reaction A, Citrate hydro-lyase), EC 4.2.1.3
   Citrate <-> cis-Aconitate + H2O  (cytoplasm)
   Genes: D498_RS0118170 and D498_RS0118170

2. aconitase (half-reaction B, Isocitrate hydro-lyase), EC 4.2.1.3
   cis-Aconitate + H2O <-> Isocitrate  (cytoplasm)
   Genes: D498_RS0118170 and D498_RS0118170

3. Isocitrate Dehydrogenase (NADP), EC 1.1.1.42
   Isocitrate + NADP+ -> 2-Oxoglutarate + CO2 + NADPH  (cytoplasm)
   Genes: 1246644.3.3958_10.peg or 1246644.3.3958_10.peg

4. 2-oxoglutarate synthase (rev), EC 1.2.7.3
   CO2 + Reduced ferredoxin + Succinyl-CoA <-> 2-Oxoglutarate + CoA + Oxidized ferredoxin + H+  (cytoplasm)
   Genes: 1246644.3.2449_14.peg or 1246644.3.2450_15.peg

5. 2-oxoglutarate dehydrogenase, EC 1.2.4.2
   2-Oxoglutarate + H+ + Thiamine diphosphate -> 3-Carboxy-1-hydroxypropyl-ThPP + CO2  (cytoplasm)
   Genes: 1246644.3.2230_11.peg

6. 3-Carboxy-1-hydroxypropyl-ThPP:lipoamide, EC 1.2.4.2
   3-Carboxy-1-hydroxypropyl-ThPP + lipoamide <-> S-Succinyldihydrolipoamide + Thiamine diphosphate  (cytoplasm)
   Genes: 1246644.3.2230_11.peg

7. Isocitrate lyase, EC 4.1.3.1
   Isocitrate -> glyoxylate + Succinate  (cytoplasm)
   Genes: 1246644.3.4510_41.peg

8. succinate dehydrogenase
   FAD + Succinate -> FADH2 + Fumarate  (cytoplasm)
   Genes: D498_RS0120380 or D498_RS0120385 or ((D498_RS0120395 or D498_RS0102030) and (D498_RS0102025 or D498_RS0120390) and unknown gene)

9. fumarate reductase, EC 1.3.99.1
   Fumarate + Menaquinol 8 -> Menaquinone 8 + Succinate  (cytoplasm)
   Genes: 1246644.3.275_22.peg or 1246644.3.276_23.peg or 1246644.3.3947_22.peg or 1246644.3.3948_23.peg

10. Malate dehydrogenase (menaquinone 8 as acceptor), EC 1.1.5.4
   L-malate + Menaquinone 8 -> Menaquinol 8 + Oxaloacetate  (cytoplasm)
   Genes: 1246644.3.3455_40.peg or 1246644.3.4748_40.peg

11. Oxaloacetate synthase, reversible, EC 2.3.3.1, 2.3.3.3, 4.1.3.7
   Citrate + CoA + H+ <-> Acetyl-CoA + H2O + Oxaloacetate  (cytoplasm)
   Genes: 1246644.3.1718.peg or 1246644.3.1730.peg

12. phosphoenolpyruvate carboxykinase, EC 4.1.1.49
   ATP + Oxaloacetate <-> ADP + CO2 + Phosphoenolpyruvate  (cytoplasm)

13. succinate dehydrogenase (irreversible) (menaquinone8)
   Menaquinone 8 + Succinate -> Fumarate + Menaquinol 8  (cytoplasm)
   Genes: 1246644.3.3945_29.peg or 1246644.3.3946_33.peg

14. fumarate reductase, EC 1.3.99.1
   2-Demethylmenaquinol 8 + Fumarate -> 2-Demethylmenaquinone 8 + Succinate  (cytoplasm)
   Genes: 1246644.3.275_22.peg or 1246644.3.276_23.peg or 1246644.3.3947_22.peg or 1246644.3.3948_23.peg

15. succinate dehydrogenase (irreversible), EC 1.3.5.2
   Ubiquinone-8 + Succinate -> Fumarate + Ubiquinol-8  (cytoplasm)
   Genes: 1246644.3.3945_29.peg or 1246644.3.3946_33.peg

16. fumarate reductase, EC 1.3.99.1
   Fumarate + Ubiquinol-8 -> Ubiquinone-8 + Succinate  (cytoplasm)

17. succinyl-CoA synthetase (ADP-forming), EC 6.2.1.5
   ATP + CoA + Succinate <-> ADP + phosphate + Succinyl-CoA  (cytoplasm)
   Genes: 1246644.3.1898_21.peg or 1246644.3.1899_20.peg

18. succinyl-CoA:enzyme N6-(dihydrolipoyl)lysine S-succinyltransferase, irreversible
   dihydrolipoamide + Succinyl-CoA -> S-Succinyldihydrolipoamide + CoA  (cytoplasm)
   Genes: 1246644.3.2230_11.peg

19. Fumarase, EC 4.2.1.2
   Fumarate + H2O <-> L-malate  (cytoplasm)
   Genes: 1246644.3.2086_36.peg

20. (S)-Malate:FAD oxidoreductase, irreversible
   FAD + L-malate -> FADH2 + Oxaloacetate  (cytoplasm)
   Genes: D498_RS0124340 or D498_RS0117925

21. Malate dehydrogenase (ubiquinone 8 as acceptor), EC 1.1.5.4
   L-malate + Ubiquinone-8 -> Oxaloacetate + Ubiquinol-8  (cytoplasm)
   Genes: 1246644.3.3455_40.peg or 1246644.3.4748_40.peg

22. malic enzyme (NAD), EC 1.1.1.38
   L-malate + NAD+ -> CO2 + NADH + Pyruvate  (cytoplasm)
   Genes: D498_RS0111730

23. succinate dehyrdogenase, EC 1.3.99.1
   FADH2 + Ubiquinone-8 <-> FAD + Ubiquinol-8  (cytoplasm)
   Genes: ((D498_RS0102030 or D498_RS0120395) and (D498_RS0102025 or D498_RS0120390)) or D498_RS0120380 or D498_RS0120385

Genes: 1246644.3.2230_11.peg, D498_RS0118170, 1246644.3.275_22.peg, 1246644.3.276_23.peg, 1246644.3.3947_22.peg, 1246644.3.3948_23.peg, 1246644.3.2086_36.peg, 1246644.3.3958_10.peg, 1246644.3.4510_41.peg, D498_RS0124340, D498_RS0117925, 1246644.3.3455_40.peg, 1246644.3.4748_40.peg, D498_RS0111730, 1246644.3.1718.peg, 1246644.3.1730.peg, 1246644.3.2449_14.peg, 1246644.3.2450_15.peg, D498_RS0120380, D498_RS0120385, D498_RS0120395, D498_RS0102030, D498_RS0102025, D498_RS0120390, 1246644.3.3945_29.peg, 1246644.3.3946_33.peg, 1246644.3.1898_21.peg, 1246644.3.1899_20.peg

Subsystem: Citric acid cycle